# Peptidoglycan biosynthesis - Burkholderia mallei NCTC 10229
KEGG pathway bml00550
Organism: Burkholderia mallei NCTC 10229 (Prokaryotes > Bacteria > Betaproteobacteria > Burkholderia)
Derived from the reference map by orthology, which does not show that the pathway is active here.
Class: Metabolism > Glycan biosynthesis and metabolism

Peptidoglycan is a macromolecule made of long aminosugar strands cross-linked by short peptides. It forms the cell wall in bacteria surrounding the cytoplasmic membrane. The glycan strands are typically comprised of repeating N-acetylglucosamine (GlcNAc) and N-acetylmuramic acid (MurNAc) disaccharides. Each MurNAc is linked to a peptide of three to five amino acid residues. Disaccharide subunits are first assembled on the cytoplasmic side of the bacterial membrane on a polyisoprenoid anchor (lipid I and II). Polymerization of disaccharide subunits by transglycosylases and cross-linking of glycan strands by transpeptidases occur on the other side of the membrane. Bacterial cell wall biosynthesis inhibitors form a major class of antibiotics.

## Reactions
UDP-N-acetyl-alpha-D-glucosamine => UDP-N-acetyl-3-(1-carboxyvinyl)-D-glucosamine. Phosphoenolpyruvate + UDP-N-acetyl-alpha-D-glucosamine <=> UDP-N-acetyl-3-(1-carboxyvinyl)-D-glucosamine + Orthophosphate (R00660, EC 2.5.1.7). Catalysed by UDP-N-acetylglucosamine 1-carboxyvinyltransferase: murA (BMA10229_A1786), BMA10229_0480.
UDP-N-acetyl-3-(1-carboxyvinyl)-D-glucosamine => UDP-N-acetylmuramate. UDP-N-acetylmuramate + NAD+ <=> UDP-N-acetyl-3-(1-carboxyvinyl)-D-glucosamine + NADH + H+ (R03191, EC 1.3.1.98). Catalysed by UDP-N-acetylmuramate dehydrogenase: murB (BMA10229_A2509).
UDP-N-acetylmuramate => UDP-N-acetylmuramoyl-L-alanine. ATP + UDP-N-acetylmuramate + L-Alanine <=> ADP + Orthophosphate + UDP-N-acetylmuramoyl-L-alanine (R03193, EC 6.3.2.8). Catalysed by UDP-N-acetylmuramate--alanine ligase: murC (BMA10229_A1330).
UDP-N-acetylmuramoyl-L-alanine => UDP-N-acetylmuramoyl-L-alanyl-D-glutamate. ATP + UDP-N-acetylmuramoyl-L-alanine + D-Glutamate <=> ADP + Orthophosphate + UDP-N-acetylmuramoyl-L-alanyl-D-glutamate (R02783, EC 6.3.2.9). Catalysed by UDP-N-acetylmuramoylalanine--D-glutamate ligase: murD (BMA10229_A1333).
UDP-N-acetylmuramoyl-L-alanyl-gamma-D-glutamyl-L-lysine + D-Alanyl-D-alanine => UDPMurNAc(oyl-L-Ala-D-gamma-Glu-L-Lys-D-Ala-D-Ala). ATP + UDP-N-acetylmuramoyl-L-alanyl-gamma-D-glutamyl-L-lysine + D-Alanyl-D-alanine <=> ADP + Orthophosphate + UDPMurNAc(oyl-L-Ala-D-gamma-Glu-L-Lys-D-Ala-D-Ala) (R04573, EC 6.3.2.10). Catalysed by UDP-N-acetylmuramoyl-tripeptide--D-alanyl-D-alanine ligase: murF (BMA10229_A1335).
UDPMurNAc(oyl-L-Ala-D-gamma-Glu-L-Lys-D-Ala-D-Ala) + di-trans,poly-cis-Undecaprenyl phosphate => MurAc(oyl-L-Ala-D-gamma-Glu-L-Lys-D-Ala-D-Ala)-diphospho-undecaprenol. UDPMurNAc(oyl-L-Ala-D-gamma-Glu-L-Lys-D-Ala-D-Ala) + di-trans,poly-cis-Undecaprenyl phosphate <=> UMP + MurAc(oyl-L-Ala-D-gamma-Glu-L-Lys-D-Ala-D-Ala)-diphospho-undecaprenol (R05629, EC 2.7.8.13). Catalysed by phospho-N-acetylmuramoyl-pentapeptide-transferase: mraY (BMA10229_A1334).
MurAc(oyl-L-Ala-D-gamma-Glu-L-Lys-D-Ala-D-Ala)-diphospho-undecaprenol => Undecaprenyl-diphospho-N-acetylmuramoyl-(N-acetylglucosamine)-L-alanyl-gamma-D-glutamyl-L-lysyl-D-alanyl-D-alanine. MurAc(oyl-L-Ala-D-gamma-Glu-L-Lys-D-Ala-D-Ala)-diphospho-undecaprenol + UDP-N-acetyl-alpha-D-glucosamine <=> Undecaprenyl-diphospho-N-acetylmuramoyl-(N-acetylglucosamine)-L-alanyl-gamma-D-glutamyl-L-lysyl-D-alanyl-D-alanine + UDP (R05662, EC 2.4.1.227). Catalysed by UDP-N-acetylglucosamine--N-acetylmuramyl-(pentapeptide) pyrophosphoryl-undecaprenol N-acetylglucosamine transferase: murG (BMA10229_A1331).
UDP-N-acetylmuramoyl-L-alanyl-gamma-D-glutamyl-meso-2,6-diaminopimelate + D-Alanyl-D-alanine => UDP-N-acetylmuramoyl-L-alanyl-D-glutamyl-6-carboxy-L-lysyl-D-alanyl-D-alanine. ATP + UDP-N-acetylmuramoyl-L-alanyl-gamma-D-glutamyl-meso-2,6-diaminopimelate + D-Alanyl-D-alanine <=> ADP + Orthophosphate + UDP-N-acetylmuramoyl-L-alanyl-D-glutamyl-6-carboxy-L-lysyl-D-alanyl-D-alanine (R04617, EC 6.3.2.10). Catalysed by UDP-N-acetylmuramoyl-tripeptide--D-alanyl-D-alanine ligase: murF.
UDP-N-acetylmuramoyl-L-alanyl-D-glutamyl-6-carboxy-L-lysyl-D-alanyl-D-alanine + di-trans,poly-cis-Undecaprenyl phosphate => Undecaprenyl-diphospho-N-acetylmuramoyl-L-alanyl-D-glutamyl-meso-2,6-diaminopimeloyl-D-alanyl-D-alanine. UDP-N-acetylmuramoyl-L-alanyl-D-glutamyl-6-carboxy-L-lysyl-D-alanyl-D-alanine + di-trans,poly-cis-Undecaprenyl phosphate <=> UMP + Undecaprenyl-diphospho-N-acetylmuramoyl-L-alanyl-D-glutamyl-meso-2,6-diaminopimeloyl-D-alanyl-D-alanine (R05630, EC 2.7.8.13). Catalysed by phospho-N-acetylmuramoyl-pentapeptide-transferase: mraY.
Undecaprenyl-diphospho-N-acetylmuramoyl-L-alanyl-D-glutamyl-meso-2,6-diaminopimeloyl-D-alanyl-D-alanine => Undecaprenyl-diphospho-N-acetylmuramoyl-(N-acetylglucosamine)-L-alanyl-D-glutamyl-meso-2,6-diaminopimeloyl-D-alanyl-D-alanine. Undecaprenyl-diphospho-N-acetylmuramoyl-L-alanyl-D-glutamyl-meso-2,6-diaminopimeloyl-D-alanyl-D-alanine + UDP-N-acetyl-alpha-D-glucosamine <=> Undecaprenyl-diphospho-N-acetylmuramoyl-(N-acetylglucosamine)-L-alanyl-D-glutamyl-meso-2,6-diaminopimeloyl-D-alanyl-D-alanine + UDP (R05032, EC 2.4.1.227). Catalysed by UDP-N-acetylglucosamine--N-acetylmuramyl-(pentapeptide) pyrophosphoryl-undecaprenol N-acetylglucosamine transferase: murG.
UDP-N-acetyl-3-(1-carboxyvinyl)-D-glucosamine => UDP-N-acetylmuramate. UDP-N-acetylmuramate + NADP+ <=> UDP-N-acetyl-3-(1-carboxyvinyl)-D-glucosamine + NADPH + H+ (R03192, EC 1.3.1.98). Catalysed by UDP-N-acetylmuramate dehydrogenase: murB.
D-Alanine <=> D-Alanyl-D-alanine. ATP + 2 D-Alanine <=> ADP + Orthophosphate + D-Alanyl-D-alanine (R01150, EC 6.3.2.4). Catalysed by D-alanine-D-alanine ligase: ddlB (BMA10229_A1329).
trans,trans-Farnesyl diphosphate => di-trans,poly-cis-Undecaprenyl diphosphate. trans,trans-Farnesyl diphosphate + 8 Isopentenyl diphosphate <=> di-trans,poly-cis-Undecaprenyl diphosphate + 8 Diphosphate (R06447, EC 2.5.1.31). Catalysed by undecaprenyl diphosphate synthase: uppS (BMA10229_A3259).
di-trans,poly-cis-Undecaprenyl diphosphate => di-trans,poly-cis-Undecaprenyl phosphate. di-trans,poly-cis-Undecaprenyl diphosphate + H2O <=> di-trans,poly-cis-Undecaprenyl phosphate + Orthophosphate (R05627, EC 3.6.1.27). Catalysed by undecaprenyl-diphosphatase: BMA10229_0025, uppP (BMA10229_A2575); undecaprenyl-diphosphatase: BMA10229_1448.

## Other genes on the map
mtgA (BMA10229_A1273): monofunctional biosynthetic peptidoglycan transglycosylase [K03814; EC 2.4.99.28]
BMA10229_A1752: penicillin-binding protein, 1A family [K05366; EC 2.4.99.28, 3.4.16.4]
BMA10229_A3313: penicillin-binding protein, 1A family [K05366; EC 2.4.99.28, 3.4.16.4]
BMA10229_1362: penicillin-binding protein [K05366; EC 2.4.99.28, 3.4.16.4]
BMA10229_1122: penicillin-binding protein, 1A family [K05366; EC 2.4.99.28, 3.4.16.4]
mrdA (BMA10229_A2291): penicillin-binding protein 2 [K05515; EC 3.4.16.4]
ftsI (BMA10229_A1337): penicillin-binding protein [K03587; EC 3.4.16.4]
BMA10229_0343: penicillin-binding protein [K03587; EC 3.4.16.4]
BMA10229_0373: penicillin-binding protein [K03587; EC 3.4.16.4]
BMA10229_A1369: serine-type D-Ala-D-Ala carboxypeptidase [K07258; EC 3.4.16.4]
BMA10229_0344: serine-type D-Ala-D-Ala carboxypeptidase [K07258; EC 3.4.16.4]
dacB (BMA10229_A2436): D-alanyl-D-alanine carboxypeptidase/D-alanyl-D-alanine-endopeptidase [K07259; EC 3.4.16.4, 3.4.21.-]

## Compounds on the reference map, across all species
Orthophosphate; UDP-N-acetyl-alpha-D-glucosamine; UMP; D-Alanine; UDP-N-acetylmuramoyl-L-alanyl-D-glutamate; D-Alanyl-D-alanine; UDP-N-acetylmuramate; UDP-N-acetylmuramoyl-L-alanine; di-trans,poly-cis-Undecaprenyl diphosphate; UDP-N-acetyl-3-(1-carboxyvinyl)-D-glucosamine; UDPMurNAc(oyl-L-Ala-D-gamma-Glu-L-Lys-D-Ala-D-Ala); MurAc(oyl-L-Ala-D-gamma-Glu-L-Lys-D-Ala-D-Ala)-diphospho-undecaprenol; UDP-N-acetylmuramoyl-L-alanyl-gamma-D-glutamyl-meso-2,6-diaminopimelate; UDP-N-acetylmuramoyl-L-alanyl-D-glutamyl-6-carboxy-L-lysyl-D-alanyl-D-alanine; UDP-N-acetylmuramoyl-L-alanyl-gamma-D-glutamyl-L-lysine; Undecaprenyl-diphospho-N-acetylmuramoyl-(N-acetylglucosamine)-L-alanyl-gamma-D-glutamyl-L-lysyl-D-alanyl-D-alanine; Undecaprenyl-diphospho-N-acetylmuramoyl-(N-acetylglucosamine)-L-alanyl-D-isoglutaminyl-L-lysyl-D-alanyl-D-alanine; Undecaprenyl-diphospho-N-acetylmuramoyl-(N-acetylglucosamine)-L-alanyl-D-isoglutaminyl-L-lysyl-(glycyl)5-D-alanyl-D-alanine; Crosslinked peptidoglycan; Undecaprenyl-diphospho-N-acetylmuramoyl-L-alanyl-D-glutamyl-meso-2,6-diaminopimeloyl-D-alanyl-D-alanine; Undecaprenyl-diphospho-N-acetylmuramoyl-(N-acetylglucosamine)-L-alanyl-D-glutamyl-meso-2,6-diaminopimeloyl-D-alanyl-D-alanine; Undecaprenyl-diphospho-N-acetylmuramoyl-(N-acetylglucosamine)-L-alanyl-D-isoglutaminyl-L-lysyl-(glycyl)-D-alanyl-D-alanine; Undecaprenyl-diphospho-N-acetylmuramoyl-(N-acetylglucosamine)-L-alanyl-D-isoglutaminyl-L-lysyl-(glycyl)3-D-alanyl-D-alanine; Undecaprenyl-diphospho-N-acetylmuramoyl-(N-acetylglucosamine)-L-alanyl-gamma-D-glutamyl-L-lysyl-(L-alanyl-L-alanyl)-D-alanyl-D-alanine; Undecaprenyl-diphospho-N-acetylmuramoyl-(N-acetylglucosamine)-L-alanyl-gamma-D-glutamyl-L-lysyl-(L-alanyl)-D-alanyl-D-alanine; di-trans,poly-cis-Undecaprenyl phosphate; di-trans,poly-cis-Undecaprenol
